Propanoate metabolism in an organism or community that the file does not name
Subsystem of . (ModelSEED/MicrobiomeNotebooks), a genome-scale metabolic model of an organism or community that the file does not name. It holds 8 reactions and 21 genes.
The model file names no subsystems; reactions are grouped by the subsystem or pathway that their identifiers have in BiGG, VMH, KEGG or MetaCyc, so a group may be only a fragment of its pathway.

1. (S)-methylmalonyl-CoA carboxy-lyase (propanoyl-CoA-forming) (rxn00672_c0), EC 4.1.1.41, 4.1.1.94, 7.2.4.3
   H+ + D-methylmalonyl-CoA => CO2 + Propionyl-CoA  (cytosol)
   Genes: LGPOLK_05905

2. propanoyl-CoA:phosphate propanoyltransferase (rxn00670_c0), EC 2.3.1.-, 2.3.1.222, 2.3.1.8
   Phosphate + Propionyl-CoA <=> CoA + Propionyl phosphate  (cytosol)
   Genes: LGPOLK_09765

3. ATP:propanoate phosphotransferase (rxn00985_c0), EC 2.7.2.1, 2.7.2.15
   ADP + Propionyl phosphate => ATP + Propionate  (cytosol)

4. glycerone-phosphate phosphate-lyase (methylglyoxal-forming) (rxn00748_c0), EC 4.2.3.3
   Glycerone-phosphate => Phosphate + 2-Oxopropanal  (cytosol)
   Genes: LGPOLK_08275

5. aldose reductase (methylglyoxal) (rxn01832_c0), EC 1.1.1.-
   NADPH + H+ + 2-Oxopropanal <=> NADP + Acetol  (cytosol)
   Genes: LGPOLK_09270

6. Propane-1,3-diol:NAD+ 1-oxidoreductase (rxn01710_c0), EC 1.1.1.1, 1.1.1.202
   NADH + H+ + Propanal <=> NAD + Optal  (cytosol)
   Genes: LGPOLK_01570 or LGPOLK_01885 or LGPOLK_06440 or LGPOLK_10415

7. Acetoacetyl-CoA:acetate CoA-transferase (rxn00990_c0), EC 2.8.3.-, 2.8.3.8
   Acetate + Acetoacetyl-CoA => Acetyl-CoA + Acetoacetate  (cytosol)
   Genes: (LGPOLK_10690 and (LGPOLK_07715 or LGPOLK_07730 or LGPOLK_07745)) or LGPOLK_10695

8. 2-oxobutanoate:ferredoxin 2-oxidoreductase (CoA-propanoylating) (rxn14178_c0), EC 1.2.7.1, 1.2.7.2
   CoA + 2-Oxobutyrate + 2 Oxidizedferredoxin => CO2 + H+ + Propionyl-CoA + 2 Reducedferredoxin  (cytosol)
   Genes: LGPOLK_06270 or LGPOLK_06430 or LGPOLK_07160 or LGPOLK_07690 or (LGPOLK_01395 and LGPOLK_01400 and LGPOLK_01405 and LGPOLK_01390)

Genes: LGPOLK_05905, LGPOLK_08275, LGPOLK_09765, LGPOLK_09270, LGPOLK_01570, LGPOLK_01885, LGPOLK_06440, LGPOLK_10415, LGPOLK_10690, LGPOLK_07715, LGPOLK_07730, LGPOLK_07745, LGPOLK_10695, LGPOLK_06270, LGPOLK_06430, LGPOLK_07160, LGPOLK_07690, LGPOLK_01395, LGPOLK_01400, LGPOLK_01405, LGPOLK_01390